De Novo Triacylglycerol Biosynthesis TG(20:3(5Z,8Z,11Z)/20:3(5Z,8Z,11Z)/20:5(5Z,8Z,11Z,14Z,17Z)) (SMP0023186, PW024061)

Organism: Homo sapiens
Category: Metabolic

Description:
A triglyceride (TG, triacylglycerol, TAG, or triacylglyceride) is an ester derived from glycerol and three fatty acids. Triglycerides are the main constituents of body fat in humans and other animals, as well as vegetable fat. They are also present in the blood to enable the bidirectional transference of adipose fat and blood glucose from the liver, and are a major component of human skin oils. (Wikipedia) De novo biosynthesis of triglycerides is also known as the phosphatidic acid pathway, and it is mainly associated with the liver and adipose tissue. All membrane-localized enzymes are coloured dark green in the image. First, dihydroxyacetone phosphate (or glycerone phosphate) from glycolysis is used by the cytosolic enzyme glycerol-3-phosphate dehydrogenase [NAD(+)] to synthesize sn-glycerol 3-phosphate. Second, the mitochondrial outer membrane enzyme glycerol-3-phosphate acyltransferase esterifies an acyl-group to the sn-1 position of sn-glycerol 3-phosphate to form 1-acyl-sn-glycerol 3-phosphate (lysophosphatidic acid or LPA). The next three steps are localized to the endoplasmic reticulum membrane. The enzyme 1-acyl-sn-glycerol-3-phosphate acyltransferase converts LPA into phosphatidic acid (1,2-diacyl-sn-glycerol 3-phosphate) by esterifying an acyl-group to the sn-2 position of the glycerol backbone. Next, magnesium-dependent phosphatidate phosphatase catalyzes the conversion of phosphatidic acid into diacylglycerol. Last, the enzyme diacylglycerol O-acyltransferase synthesizes triacylglycerol from diacylglycerol and a fatty acyl-CoA.

Steps:
1. NADH + Dihydroxyacetone phosphate + Hydrogen Ion => NAD + Glycerol 3-phosphate; catalyst: Glycerol-3-phosphate dehydrogenase [NAD(+)], cytoplasmic (GPD1)
2. Meadoyl-CoA + Glycerol 3-phosphate => Coenzyme A + LPA(20:3(5Z,8Z,11Z)/0:0); catalyst: Glycerol-3-phosphate acyltransferase 1, mitochondrial (GPAM)
3. Meadoyl-CoA + LPA(20:3(5Z,8Z,11Z)/0:0) => Coenzyme A + PA(20:3(5Z,8Z,11Z)/20:3(5Z,8Z,11Z)); catalyst: 1-acyl-sn-glycerol-3-phosphate acyltransferase alpha (AGPAT1)
4. Water + PA(20:3(5Z,8Z,11Z)/20:3(5Z,8Z,11Z)) => DG(20:3(5Z,8Z,11Z)/20:3(5Z,8Z,11Z)/0:0) + Phosphate; catalyst: Phosphatidate phosphatase LPIN1 (LPIN1)
5. Eicosapentaenoyl-CoA + DG(20:3(5Z,8Z,11Z)/20:3(5Z,8Z,11Z)/0:0) => Coenzyme A + TG(20:3(5Z,8Z,11Z)/20:3(5Z,8Z,11Z)/20:5(5Z,8Z,11Z,14Z,17Z)); catalyst: Diacylglycerol O-acyltransferase 1 (DGAT1)

Linked pathways:
Glycolysis via Dihydroxyacetone phosphate

Proteins:
Glycerol-3-phosphate acyltransferase 1, mitochondrial (GPAM, Q9HCL2); Glycerol-3-phosphate dehydrogenase [NAD(+)], cytoplasmic (GPD1, P21695); 1-acyl-sn-glycerol-3-phosphate acyltransferase alpha (AGPAT1, Q99943); Diacylglycerol O-acyltransferase 1 (DGAT1, O75907); Phosphatidate phosphatase LPIN1 (LPIN1, Q14693)

Metabolites:
Coenzyme A; DG(20:3(5Z,8Z,11Z)/20:3(5Z,8Z,11Z)/0:0); Dihydroxyacetone phosphate; Eicosapentaenoyl-CoA; Glycerol 3-phosphate; Hydrogen Ion; LPA(20:3(5Z,8Z,11Z)/0:0); Meadoyl-CoA; NAD; NADH; PA(20:3(5Z,8Z,11Z)/20:3(5Z,8Z,11Z)); Phosphate; TG(20:3(5Z,8Z,11Z)/20:3(5Z,8Z,11Z)/20:5(5Z,8Z,11Z,14Z,17Z)); Water

References:
PMID 18238778, PMID 21873652, PMID 16214399, PMID 8944226, PMID 24549054, PMID 7772607, PMID 14702039, PMID 17974005